EMBL GEMs Lactobacillus sakei FAM18311: genome-scale metabolic model of Lactobacillus sakei FAM18311
Built automatically with CarveMe from the RefSeq genome (Machado et al. 2018, PMID 30192979).

The model has 1063 reactions, 810 metabolites and 388 genes. Metabolites by compartment: cytosol 575, extracellular space 138, periplasm 97.
The model file names no subsystems; reactions are grouped by the subsystem or pathway that their identifiers have in BiGG, VMH, KEGG or MetaCyc, so a group may be only a fragment of its pathway.

Subsystems (reactions, genes):
- Exchange and demand reactions: 137, 0
- Cell Envelope Biosynthesis: 99, 28
- Glycerophospholipid metabolism: 87, 11
- Transport: 79, 54
- Transport, Inner Membrane: 73, 25
- Nucleotide Salvage Pathway: 70, 33
- Alternate Carbon Metabolism: 68, 46
- Cofactor and Prosthetic Group Biosynthesis: 60, 41
- Transport, extracellular: 40, 18
- Transport, Outer Membrane Porin: 23, 1
- Purine and Pyrimidine Biosynthesis: 23, 22
- Glycolysis / Gluconeogenesis: 20, 24
- Folate Metabolism: 13, 8
- Tyrosine, Tryptophan, and Phenylalanine Metabolism: 12, 7
- Methionine Metabolism: 11, 5
- Membrane Lipid Metabolism: 10, 4
- Pyruvate metabolism: 10, 12
- Carbohydrates and related molecules: 10, 6
- Oxidative Phosphorylation: 10, 9
- Inorganic Ion Transport and Metabolism: 10, 6
- Reactions with no subsystem: 9, 5
- Membrane Metabolism: 9, 1
- Cysteine Metabolism: 8, 7
- Pentose phosphate pathway: 8, 7
- Nucleotides and nucleic acids: 7, 3
- Amino acids and related molecules: 7, 2
- Arginine and proline metabolism: 6, 4
- Sterol Biosynthesis: 6, 3
- Glycine and Serine Metabolism: 6, 5
- Valine, leucine, and isoleucine metabolism: 5, 2
- Butanoate metabolism: 5, 2
- NAD Metabolism: 5, 3
- Transport, Outer Membrane: 4, 1
- Murein Biosynthesis: 4, 4
- Nucleotide Metabolism: 4, 4
- Citric Acid Cycle: 4, 3
- Alanine and Aspartate Metabolism: 4, 6
- Methylglyoxal Metabolism: 4, 4
- Threonine and Lysine Metabolism: 4, 4
- Aromatic Compound degradation: 4, 1
- Pyrimidine metabolism: 4, 3
- Murein Recycling: 3, 0
- TCA cycle: 3, 2
- ATP-driven transport: 3, 4
- Glycine, serine and threonine metabolism: 3, 0
- Fatty Acid Metabolism: 3, 0
- PHAs Metabolism: 2, 0
- Nucleotides: 2, 1
- Starch and sucrose metabolism: 2, 2
- Nitrogen metabolism: 2, 1
- Membrane bioenergetics: 2, 1
- Purine metabolism: 2, 2
- Folate biosynthesis: 2, 2
- Polyprenyl Metabolism: 2, 1
- Fructose and mannose metabolism: 2, 2
- Galactose metabolism: 2, 2
- Central Metabolism: 2, 2
- Anaplerotic Reactions: 2, 3
- Vitamins and Cofactor Biosynthesis: 2, 1
- Histidine metabolism: 2, 1
- Biomass and maintenance functions: 2, 3
- Glycine, serine, alanine, and threonine metabolism: 2, 1
- Benzoate degradation: 1, 1
- Carbohydrate Metabolism: 1, 1
- Purine metabolism (De novo): 1, 2
- Stickland Reaction: 1, 0
- 1 2 Propanediol Catabolism: 1, 0
- Redox Metabolism: 1, 1
- Urea cycle/amino group metabolism: 1, 0
- ARG transport: 1, 1
- Alanine, aspartate and glutamate metabolism: 1, 1
- Cellulose Metabolism: 1, 0
- Other Amino Acid Metabolism: 1, 1
- Alternate Carbon and Nitrogen source, Amines and Polyamines Metabolism: 1, 0
- Secondary transporters: 1, 0
- Glycerolipid metabolism: 1, 1
- Phenylacetyl-CoA pathway: 1, 0
- Fatty acid synthesis: 1, 0
- Phosphate and sulfur: 1, 0
- Energy Metabolism: 1, 0
- Glycolysis: 1, 0
- One carbon pool by folate: 1, 0
- Glutamate metabolism: 1, 1
- Glyoxylate Metabolism: 1, 1
- Glyoxylate and dicarboxylate metabolism: 1, 0
- Calvin cycle/Pentose phosphate pathway: 1, 0
- Nicotinate and nicotinamide metabolism: 1, 1
- Phenylalanine metabolism: 1, 0
- Amino Acid Metabolism: 1, 0
- Pyridoxine Metabolism: 1, 0
- Raffinose Metabolism: 1, 1
- Pentose and glucuronate interconversions: 1, 0
- Thiamine metabolism: 1, 1
- Tryptophan metabolism: 1, 1
- Sulfur metabolism: 1, 0
- Aminosugar metabolism: 1, 1

Biomass reaction Biomass reaction: 0.000215957 10-Formyltetrahydrofolate + 0.497466 L-Alanine + 0.000215957 S-Adenosyl-L-methionine + 0.286451 L-Arginine + 0.233442 L-Asparagine + 0.233442 L-Aspartate + 52.4155 ATP + 0.00504062 Calcium + 0.00504062 Chloride + 0.000557809 Coenzyme A + 9.68419e-05 Co2+ + 0.129292 CTP + 0.000686609 Cu2+ + 0.0886878 L-Cysteine + 0.0253397 DATP + 0.0261638 DCTP + 0.0261638 DGTP + 0.0253397 DTTP + 0.000215957 Flavin adenine dinucleotide oxidized + 0.00650293 Fe2+ + 0.00756142 Fe3+ + 0.254849 L-Glutamine + 0.254849 L-Glutamate + 0.59329 Glycine + 0.208303 GTP + 47.0666 H2O + 0.0917461 L-Histidine + 0.281354 L-Isoleucine + 0.189029 Potassium + 0.436303 L-Leucine + 0.332324 L-Lysine + 0.148832 L-Methionine + 0.00840103 Magnesium + 0.000215957 5,10-Methylenetetrahydrofolate + 0.000669178 Mn2+ + 9.68419e-05 Menaquinol 8 + 0.00177318 Nicotinamide adenine dinucleotide + 0.000432883 Nicotinamide adenine dinucleotide phosphate + 0.179414 L-Phenylalanine + 0.214074 L-Proline + 0.000215957 Pyridoxal 5'-phosphate + 0.000215957 Riboflavin + 0.208977 L-Serine + 0.004201 Sulfate + 0.000215957 5,6,7,8-Tetrahydrofolate + 0.000215957 Thiamine diphosphate + 0.245675 L-Threonine + 0.0550478 L-Tryptophan + 0.133541 L-Tyrosine + 0.0968419 Undecaprenyl-diphospho-N-acetylmuramoyl-(N-acetylglucosamine)-L-ala-D-glu-meso-2,6-diaminopimeloyl-D-ala-D-ala + 0.139553 UTP + 0.409798 L-Valine + 0.000330231 Zinc => 52.2462 ADP + 52.2462 H+ + 52.242 Phosphate + 0.749462 Diphosphate